S. cerevisiae genome-scale model (bheavner/yeast_models): Quinone biosynthesis
Organism: Saccharomyces cerevisiae
14 reactions.

1. Anthranilate synthase component 1 (TRP2_2), EC 4.1.3.27
   chorismate → 4-hydroxybenzoate + pyruvate  (cytoplasm)

2. Geranylgeranyl transferase type-2 subunit beta (BET2), EC 2.5.1.60
   4-hydroxybenzoate + all-trans-nonaprenyl diphosphate → 3-nonaprenyl-4-hydroxybenzoate + diphosphate  (cytoplasm)

3. Phenylacrylic acid decarboxylase (PAD1), EC 4.1.1.-
   3-nonaprenyl-4-hydroxybenzoate → 2-nonaprenylphenol + CO2  (cytoplasm)

4. 2-octaprenylphenol hydroxylase (U107_), EC 1.13.14.-
   2-nonaprenylphenol + oxygen → 2-nonaprenyl-6-hydroxyphenol  (cytoplasm)

5. Hexaprenyl pyrophosphate synthetase, mitochondrial (COQ1), EC 2.5.1.-
   4-hydroxybenzoate + all-trans-nonaprenyl diphosphate → 3-nonaprenyl-4-hydroxybenzoate + diphosphate  (cytoplasm)

6. Para-hydroxybenzoate--polyprenyltransferase, mitochondrial (COQ2), EC 2.5.1.-
   4-hydroxybenzoate + all-trans-nonaprenyl diphosphate → 3-nonaprenyl-4-hydroxybenzoate + diphosphate  (cytoplasm)

7. Protoheme IX farnesyltransferase, mitochondrial (COX10), EC 2.5.1.-
   4-hydroxybenzoate + all-trans-nonaprenyl diphosphate → 3-nonaprenyl-4-hydroxybenzoate + diphosphate  (cytoplasm)

8. Protein farnesyltransferase subunit beta (RAM1), EC 2.5.1.58
   4-hydroxybenzoate + all-trans-nonaprenyl diphosphate → 3-nonaprenyl-4-hydroxybenzoate + diphosphate  (cytoplasm)

9. Dehydrodolichyl diphosphate synthetase (RER2), EC 2.5.1.-
   4-hydroxybenzoate + all-trans-nonaprenyl diphosphate → 3-nonaprenyl-4-hydroxybenzoate + diphosphate  (cytoplasm)

10. Cis-prenyltransferase (SRT1), EC 2.5.1.-
   4-hydroxybenzoate + all-trans-nonaprenyl diphosphate → 3-nonaprenyl-4-hydroxybenzoate + diphosphate  (cytoplasm)

11. 2-octaprenyl-6-methoxyphenol hydroxylase (U108_), EC 1.14.13.-
   2-nonaprenyl-6-methoxyphenol + oxygen → 2-nonaprenyl-6-methoxy-1,4-benzoquinone  (mitochondrion)

12. Ubiquinone biosynthesis methyltransferase COQ5, mitochondrial (COQ5), EC 2.1.1.-
   2-nonaprenyl-6-methoxy-1,4-benzoquinone + S-adenosyl-L-methionine → 2-nonaprenyl-3-methyl-6-methoxy-1,4-benzoquinone + S-adenosyl-L-homocysteine  (mitochondrion)

13. Ubiquinone biosynthesis monooxygenase COQ6 (COQ6), EC 1.14.13.-
   2-nonaprenyl-3-methyl-6-methoxy-1,4-benzoquinone + oxygen → 3-demethylubiquinone-9  (mitochondrion)

14. Hexaprenyldihydroxybenzoate methyltransferase, mitochondrial (COQ3), EC 2.1.1.114
   3-demethylubiquinone-9 + S-adenosyl-L-methionine → S-adenosyl-L-homocysteine + ubiquinols  (mitochondrion)